# Sulfur relay system - Sphingobacterium sp. CZ-2
KEGG pathway sphz04122
Organism: Sphingobacterium sp. CZ-2 (Prokaryotes > Bacteria > Bacteroidota > Sphingobacterium)
Genes are placed on KEGG's reference pathway by orthology. The organism may not use every step.
Class: Genetic Information Processing > Folding, sorting and degradation

Ubiquitin and ubiquitin-like proteins (Ubls) are signalling messengers that control many cellular functions, such as cell proliferation, apoptosis, and DNA repair. It is suggested that Ub-protein modification evolved from prokaryotic sulfurtransfer systems. Molybdenum cofactor (Moco) and thiamin are sulfur-containing cofactors whose biosynthesis includes a key sulfur transfer step that uses unique sulfur carrier proteins, MoaD and ThiS. Ubiquitin, MoaD, and ThiS are all structurally related proteins whose C-termini are activated through adenylation by homologous E1-like enzymes. s2T biosynthesis may share similar chemistry with Moco and thiamin synthesis. In Saccharomyces cerevisiae, Urm1 and Uba4 function as part of a ubl protein conjugation system, though they have sequence homology to bacterial sulfur-transfer enzymes and the ability to function in sulfur transfer.

Interactions and regulation (reference wiring, genes placed by orthology):
E3D81_10860 [iscS]/E3D81_13725 [iscS] activates E3D81_07610 [TST].
E3D81_10860 [iscS]/E3D81_13725 [iscS] activates E3D81_05990 [moeB].

Genes:
E3D81_10860: cysteine desulfurase [K04487; EC 2.8.1.7]
E3D81_13725: cysteine desulfurase [K04487; EC 2.8.1.7]
E3D81_07610: sulfurtransferase [K01011; EC 2.8.1.1, 2.8.1.2]
mnmA (E3D81_06740): tRNA 2-thiouridine(34) synthase MnmA [K00566; EC 2.8.1.13]
E3D81_05990: HesA/MoeB/ThiF family protein [K21029; EC 2.7.7.80]
thiS (E3D81_05960): sulfur carrier protein ThiS [K03154]
